One subsystem of GCF_020709315.1 (pascalaldo/bigg_models_data), a genome-scale metabolic model of an organism or community that the file does not name: 7 reactions and 2 genes.
The model file names no subsystems; reactions are grouped by the subsystem or pathway that their identifiers have in BiGG, VMH, KEGG or MetaCyc, so a group may be only a fragment of its pathway.

reaction | equation | compartment | EC | gene rule | PMID
L Alaninylglutamate  LalaLglu  transport via ABC system  periplasm | L-alanine-L-glutamate [periplasm] + ATP [cytosol] + H2O [cytosol] → L-alanine-L-glutamate [cytosol] + ADP [cytosol] + H+ [cytosol] + Phosphate [cytosol] | several | - | CLOINNGCF_020709315_15520 or (CLOINNGCF_020709315_15515 and CLOINNGCF_020709315_15520) | -
Beta alanyl L alanine transport via ABC system  periplasm | ATP [cytosol] + Beta alanylL alanine [periplasm] + H2O [cytosol] → ADP [cytosol] + Beta alanylL alanine [cytosol] + H+ [cytosol] + Phosphate [cytosol] | several | - | CLOINNGCF_020709315_15520 or (CLOINNGCF_020709315_15515 and CLOINNGCF_020709315_15520) | -
Beta alanyl beta alanine transport via ABC system  periplasm | ATP [cytosol] + Beta alanyl beta alanine [periplasm] + H2O [cytosol] → ADP [cytosol] + Beta alanyl beta alanine [cytosol] + H+ [cytosol] + Phosphate [cytosol] | several | - | CLOINNGCF_020709315_15520 or (CLOINNGCF_020709315_15515 and CLOINNGCF_020709315_15520) | -
Beta alanyl L glycine transport via ABC system  periplasm | ATP [cytosol] + Beta alanylL glycine [periplasm] + H2O [cytosol] → ADP [cytosol] + Beta alanylL glycine [cytosol] + H+ [cytosol] + Phosphate [cytosol] | several | - | CLOINNGCF_020709315_15520 or (CLOINNGCF_020709315_15515 and CLOINNGCF_020709315_15520) | -
Beta alanyl L leucine transport via ABC system  periplasm | ATP [cytosol] + Beta alanylL leucine [periplasm] + H2O [cytosol] → ADP [cytosol] + Beta alanylL leucine [cytosol] + H+ [cytosol] + Phosphate [cytosol] | several | - | CLOINNGCF_020709315_15520 or (CLOINNGCF_020709315_15515 and CLOINNGCF_020709315_15520) | -
Beta alanyl L alanine transport via ABC system  periplasm | ATP [cytosol] + Beta Alaninamide [periplasm] + H2O [cytosol] → ADP [cytosol] + Beta Alaninamide [cytosol] + H+ [cytosol] + Phosphate [cytosol] | several | - | CLOINNGCF_020709315_15520 or (CLOINNGCF_020709315_15515 and CLOINNGCF_020709315_15520) | -
Carnosine transport via ABC system  periplasm | ATP [cytosol] + L-Carnosine [periplasm] + H2O [cytosol] → ADP [cytosol] + L-Carnosine [cytosol] + H+ [cytosol] + Phosphate [cytosol] | several | - | CLOINNGCF_020709315_15520 or (CLOINNGCF_020709315_15515 and CLOINNGCF_020709315_15520) | -

Genes: CLOINNGCF_020709315_15520, CLOINNGCF_020709315_15515

Subsystem: Transport, ABC system